# Metabolic pathways - Tepidibacter aestuarii (part 3 of 6)
KEGG pathway teb01100
Organism: Tepidibacter aestuarii (Prokaryotes > Bacteria > Clostridia > Tepidibacter)
Genes are placed on KEGG's reference pathway by orthology. The organism may not use every step.

## Riboflavin biosynthesis, plants and bacteria, GTP => riboflavin/FMN/FAD (module M00125, partly present)
1. GTP <=> 2,5-Diamino-6-(5-phospho-D-ribosylamino)pyrimidin-4(3H)-one. GTP + 4 H2O <=> Formate + 2,5-Diamino-6-(5-phospho-D-ribosylamino)pyrimidin-4(3H)-one + 2 Orthophosphate (R00425, EC 3.5.4.25). Catalysed by 3,4-dihydroxy 2-butanone 4-phosphate synthase / GTP cyclohydrolase II: ribBA (T8CH_2913).
2. 2,5-Diamino-6-(5-phospho-D-ribosylamino)pyrimidin-4(3H)-one <=> 5-Amino-6-(5'-phosphoribosylamino)uracil. 2,5-Diamino-6-(5-phospho-D-ribosylamino)pyrimidin-4(3H)-one + H2O <=> 5-Amino-6-(5'-phosphoribosylamino)uracil + Ammonia (R03459, EC 3.5.4.26). Catalysed by diaminohydroxyphosphoribosylaminopyrimidine deaminase / 5-amino-6-(5-phosphoribosylamino)uracil reductase: ribDG (T8CH_2915).
3. 5-Amino-6-(5'-phosphoribosylamino)uracil <=> 5-Amino-6-(5'-phospho-D-ribitylamino)uracil. 5-Amino-6-(5'-phospho-D-ribitylamino)uracil + NADP+ <=> 5-Amino-6-(5'-phosphoribosylamino)uracil + NADPH + H+ (R03458, EC 1.1.1.193). Catalysed by diaminohydroxyphosphoribosylaminopyrimidine deaminase / 5-amino-6-(5-phosphoribosylamino)uracil reductase: ribDG.
4. 5-Amino-6-(5'-phospho-D-ribitylamino)uracil <=> 5-Amino-6-(1-D-ribitylamino)uracil. Reaction R07280. No gene is listed for this step.
5. New starting compound: D-Ribulose 5-phosphate <=> L-3,4-Dihydroxybutan-2-one 4-phosphate. D-Ribulose 5-phosphate <=> L-3,4-Dihydroxybutan-2-one 4-phosphate + Formate (R07281, EC 4.1.99.12). Catalysed by 3,4-dihydroxy 2-butanone 4-phosphate synthase / GTP cyclohydrolase II: ribBA.
6. 5-Amino-6-(1-D-ribitylamino)uracil + L-3,4-Dihydroxybutan-2-one 4-phosphate <=> 6,7-Dimethyl-8-(D-ribityl)lumazine. 5-Amino-6-(1-D-ribitylamino)uracil + L-3,4-Dihydroxybutan-2-one 4-phosphate <=> 6,7-Dimethyl-8-(D-ribityl)lumazine + 2 H2O + Orthophosphate (R04457, EC 2.5.1.78). Catalysed by 6,7-dimethyl-8-ribityllumazine synthase: ribH (T8CH_2912).
7. 6,7-Dimethyl-8-(D-ribityl)lumazine <=> Riboflavin. 2 6,7-Dimethyl-8-(D-ribityl)lumazine <=> Riboflavin + 5-Amino-6-(1-D-ribitylamino)uracil (R00066, EC 2.5.1.9). Catalysed by riboflavin synthase: ribE (T8CH_2914).
8. Riboflavin <=> FMN. ATP + Riboflavin <=> ADP + FMN (R00549, EC 2.7.1.26). Catalysed by riboflavin kinase / FMN adenylyltransferase: T8CH_2137.
9. FMN <=> FAD. ATP + FMN <=> Diphosphate + FAD (R00161, EC 2.7.7.2). Catalysed by riboflavin kinase / FMN adenylyltransferase: T8CH_2137.

## Reductive acetyl-CoA pathway (Wood-Ljungdahl pathway) (module M00377, partly present)
1. CO2 <=> CO. CO + H2O + 2 Oxidized ferredoxin <=> CO2 + 2 Reduced ferredoxin + 2 H+ (R07157, EC 1.2.7.4). Catalysed by anaerobic carbon-monoxide dehydrogenase iron sulfur subunit: padI (T8CH_3031); anaerobic carbon-monoxide dehydrogenase catalytic subunit: cooS (T8CH_0649), cooS (T8CH_1211), cooS (T8CH_3032).
2. From the substrate of step 1: CO2 <=> Formate. CO2 + Hydrogen <=> Formate (R12754, EC 1.17.98.5, 1.17.98.-). Catalysed by iron hydrogenase HydA2: T8CH_3039.
3. Formate + Tetrahydrofolate <=> 10-Formyltetrahydrofolate. Reaction R00943 (fhs), as in step 4 of module M00140.
4. 10-Formyltetrahydrofolate <=> 5,10-Methenyltetrahydrofolate. Reaction R01655 (folD, fchA, T8CH_2474), as in step 3 of module M00140.
5. 5,10-Methenyltetrahydrofolate <=> 5,10-Methylenetetrahydrofolate. Reaction R01220 (folD), as in step 2 of module M00140.
6. 5,10-Methylenetetrahydrofolate <=> 5-Methyltetrahydrofolate. 5-Methyltetrahydrofolate + NAD+ <=> 5,10-Methylenetetrahydrofolate + NADH + H+ (R07168, EC 1.5.1.54). Catalysed by methylenetetrahydrofolate reductase (NADH): yitJ (T8CH_0382), T8CH_0655.
7. CO + 5-Methyltetrahydrofolate => Tetrahydrofolate + Acetyl-CoA. 5-Methyltetrahydrofolate + Co(I) corrinoid protein + H+ <=> Methyl-Co(III) corrinoid protein + Tetrahydrofolate (R02289, EC 2.1.1.258). Catalysed by 5-methyltetrahydrofolate corrinoid/iron sulfur protein methyltransferase: T8CH_0660. Then: Acetyl-CoA + Co(I) corrinoid protein + H+ <=> CO + Methyl-Co(III) corrinoid protein + CoA (R08433, EC 2.3.1.169). Catalysed by acetyl-CoA synthase: T8CH_0661. Alternatively: Tetrahydrofolate + Acetyl-CoA <=> 5-Methyltetrahydrofolate + CoA + CO (R10243, EC 2.1.1.258, 2.3.1.169). Catalysed by acetyl-CoA decarbonylase/synthase, CODH/ACS complex subunit delta: T8CH_0658; acetyl-CoA decarbonylase/synthase, CODH/ACS complex subunit gamma: T8CH_0659; acetyl-CoA synthase: T8CH_0661; 5-methyltetrahydrofolate corrinoid/iron sulfur protein methyltransferase: T8CH_0660.

## Methionine biosynthesis, aspartate => homoserine => methionine (module M00017, partly present)
1. L-Aspartate <=> 4-Phospho-L-aspartate. Reaction R00480 (lysC, dapG), as in step 1 of module M00527.
2. 4-Phospho-L-aspartate <=> L-Aspartate 4-semialdehyde. Reaction R02291 (asd), as in step 2 of module M00527.
3. L-Aspartate 4-semialdehyde <=> L-Homoserine. Reaction R01773 (T8CH_1237, T8CH_2497), as in step 3 of module M00018. Alternatively: Reaction R01775 (T8CH_1237, T8CH_2497), as in step 3 of module M00018.
4. L-Homoserine <=> O-Succinyl-L-homoserine. Succinyl-CoA + L-Homoserine <=> CoA + O-Succinyl-L-homoserine (R01777, EC 2.3.1.46). Catalysed by homoserine O-succinyltransferase/O-acetyltransferase: metAA (T8CH_2498).
5. O-Succinyl-L-homoserine <=> L-Cystathionine. Reaction R03260. No gene is listed for this step.
6. From the product of step 3: L-Homoserine <=> O-Phospho-L-homoserine. Reaction R01771 (thrB), as in step 4 of module M00018.
7. O-Phospho-L-homoserine <=> L-Cystathionine. Reaction R13363. No gene is listed for this step.
8. L-Cystathionine <=> L-Homocysteine. L-Cystathionine + H2O <=> L-Homocysteine + Ammonia + Pyruvate (R01286, EC 4.4.1.13). Catalysed by cysteine-S-conjugate beta-lyase: patB (T8CH_0496), patB (T8CH_2731), patB (T8CH_3072).
9. L-Homocysteine <=> L-Methionine. 5-Methyltetrahydrofolate + L-Homocysteine <=> Tetrahydrofolate + L-Methionine (R00946, EC 2.1.1.13). Catalysed by 5-methyltetrahydrofolate--homocysteine methyltransferase: metH (T8CH_0383).

## C5 isoprenoid biosynthesis, non-mevalonate pathway (module M00096, partly present)
1. D-Glyceraldehyde 3-phosphate + Pyruvate <=> 1-Deoxy-D-xylulose 5-phosphate. Pyruvate + D-Glyceraldehyde 3-phosphate <=> 1-Deoxy-D-xylulose 5-phosphate + CO2 (R05636, EC 2.2.1.7). Catalysed by 1-deoxy-D-xylulose-5-phosphate synthase: dxs (T8CH_1090).
2. 1-Deoxy-D-xylulose 5-phosphate <=> 2-C-Methyl-D-erythritol 4-phosphate. 2-C-Methyl-D-erythritol 4-phosphate + NADP+ <=> 1-Deoxy-D-xylulose 5-phosphate + NADPH + H+ (R05688, EC 1.1.1.267). Catalysed by 1-deoxy-D-xylulose-5-phosphate reductoisomerase: dxr (T8CH_2149).
3. 2-C-Methyl-D-erythritol 4-phosphate <=> 4-(Cytidine 5'-diphospho)-2-C-methyl-D-erythritol. 2-C-Methyl-D-erythritol 4-phosphate + CTP <=> 4-(Cytidine 5'-diphospho)-2-C-methyl-D-erythritol + Diphosphate (R05633, EC 2.7.7.60). Catalysed by 2-C-methyl-D-erythritol 4-phosphate cytidylyltransferase: ispD (T8CH_3405).
4. 4-(Cytidine 5'-diphospho)-2-C-methyl-D-erythritol <=> 2-Phospho-4-(cytidine 5'-diphospho)-2-C-methyl-D-erythritol. 4-(Cytidine 5'-diphospho)-2-C-methyl-D-erythritol + ATP <=> 2-Phospho-4-(cytidine 5'-diphospho)-2-C-methyl-D-erythritol + ADP (R05634, EC 2.7.1.148). Catalysed by 4-diphosphocytidyl-2-C-methyl-D-erythritol kinase: ispE (T8CH_0043).
5. 2-Phospho-4-(cytidine 5'-diphospho)-2-C-methyl-D-erythritol <=> 2-C-Methyl-D-erythritol 2,4-cyclodiphosphate. 2-Phospho-4-(cytidine 5'-diphospho)-2-C-methyl-D-erythritol <=> 2-C-Methyl-D-erythritol 2,4-cyclodiphosphate + CMP (R05637, EC 4.6.1.12). Catalysed by 2-C-methyl-D-erythritol 2,4-cyclodiphosphate synthase: ispF (T8CH_3404).
6. 2-C-Methyl-D-erythritol 2,4-cyclodiphosphate <=> 1-Hydroxy-2-methyl-2-butenyl 4-diphosphate. 2-C-Methyl-D-erythritol 2,4-cyclodiphosphate + 2 Reduced ferredoxin <=> 1-Hydroxy-2-methyl-2-butenyl 4-diphosphate + H2O + 2 Oxidized ferredoxin (R08689, EC 1.17.7.1). Catalysed by (E)-4-hydroxy-3-methylbut-2-enyl-diphosphate synthase: ispG (T8CH_2147). Alternatively: 1-Hydroxy-2-methyl-2-butenyl 4-diphosphate + H2O + Oxidized flavodoxin <=> 2-C-Methyl-D-erythritol 2,4-cyclodiphosphate + Reduced flavodoxin (R10859, EC 1.17.7.3). Catalysed by (E)-4-hydroxy-3-methylbut-2-enyl-diphosphate synthase: ispG.
7. 1-Hydroxy-2-methyl-2-butenyl 4-diphosphate <=> Isopentenyl diphosphate. 1-Hydroxy-2-methyl-2-butenyl 4-diphosphate + 2 Reduced ferredoxin + 2 H+ <=> Isopentenyl diphosphate + 2 Oxidized ferredoxin + H2O (R05884, EC 1.17.7.4). Catalysed by 4-hydroxy-3-methylbut-2-en-1-yl diphosphate reductase: ispH (T8CH_1897).
8. Isopentenyl diphosphate <=> Dimethylallyl diphosphate. Reaction R01123. No gene is listed for this step.

## Thiamine biosynthesis, prokaryotes, AIR (+ DXP/tyrosine) => TMP/TPP (module M00127, partly present)
1. Sulfur-carrier protein <=> Adenylyl-[sulfur-carrier protein]. Sulfur-carrier protein + ATP <=> Adenylyl-[sulfur-carrier protein] + Diphosphate (R07459, EC 2.7.7.73). Catalysed by sulfur carrier protein ThiS adenylyltransferase: T8CH_0611.
2. Adenylyl-[sulfur-carrier protein] <=> Thiocarboxy-[sulfur-carrier protein]. [Enzyme]-S-sulfanylcysteine + Adenylyl-[sulfur-carrier protein] + Reduced acceptor <=> AMP + Thiocarboxy-[sulfur-carrier protein] + [Enzyme]-cysteine + Acceptor (R07461, EC 2.8.1.4). Catalysed by tRNA uracil 4-sulfurtransferase: trmG (T8CH_0678).
3. New starting compound: L-Tyrosine <=> Iminoglycine. L-Tyrosine + S-Adenosyl-L-methionine + Reduced acceptor <=> Iminoglycine + 4-Cresol + 5'-Deoxyadenosine + L-Methionine + Acceptor (R10246, EC 4.1.99.19). Catalysed by 2-iminoacetate synthase: T8CH_0609, T8CH_3075.
4. 1-Deoxy-D-xylulose 5-phosphate + Iminoglycine + Thiocarboxy-[sulfur-carrier protein] <=> 2-[(2R,5Z)-2-Carboxy-4-methylthiazol-5(2H)-ylidene]ethyl phosphate. 1-Deoxy-D-xylulose 5-phosphate + Iminoglycine + Thiocarboxy-[sulfur-carrier protein] <=> 2-[(2R,5Z)-2-Carboxy-4-methylthiazol-5(2H)-ylidene]ethyl phosphate + Sulfur-carrier protein + 2 H2O (R10247, EC 2.8.1.10). Catalysed by thiazole synthase: thiG (T8CH_0610).
5. 2-[(2R,5Z)-2-Carboxy-4-methylthiazol-5(2H)-ylidene]ethyl phosphate <=> 2-(2-Carboxy-4-methylthiazol-5-yl)ethyl phosphate. Reaction R09977. No gene is listed for this step.
6. New starting compound: Aminoimidazole ribotide <=> 4-Amino-2-methyl-5-(phosphooxymethyl)pyrimidine. Aminoimidazole ribotide + S-Adenosyl-L-methionine <=> 4-Amino-2-methyl-5-(phosphooxymethyl)pyrimidine + 5'-Deoxyadenosine + L-Methionine + Formate + CO (R03472, EC 4.1.99.17). Catalysed by phosphomethylpyrimidine synthase: thiC (T8CH_0608).
7. 4-Amino-2-methyl-5-(phosphooxymethyl)pyrimidine <=> 4-Amino-5-hydroxymethyl-2-methylpyrimidine diphosphate. Reaction R04509 (thiD), as in step 3 of module M00899.
8. 4-Amino-5-hydroxymethyl-2-methylpyrimidine diphosphate + 2-(2-Carboxy-4-methylthiazol-5-yl)ethyl phosphate <=> Thiamin monophosphate. 4-Amino-5-hydroxymethyl-2-methylpyrimidine diphosphate + 2-(2-Carboxy-4-methylthiazol-5-yl)ethyl phosphate <=> Thiamin monophosphate + Diphosphate + CO2 (R10712, EC 2.5.1.3). Catalysed by thiamine-phosphate pyrophosphorylase: thiE, T8CH_0607.
9. Thiamin monophosphate <=> Thiamin diphosphate. Reaction R00617. No gene is listed for this step.

## Methionine salvage pathway (module M00034, partly present)
1. L-Methionine <=> S-Adenosyl-L-methionine. Orthophosphate + Diphosphate + S-Adenosyl-L-methionine <=> ATP + L-Methionine + H2O (R00177, EC 2.5.1.6). Catalysed by S-adenosylmethionine synthetase: metK (T8CH_0123).
2. S-Adenosyl-L-methionine <=> S-Adenosylmethioninamine. Reaction R00178 (speH), as in step 3 of module M00133.
3. S-Adenosylmethioninamine <=> 5'-Methylthioadenosine. Reaction R01920 (speE), as in step 4 of module M00133.
4. 5'-Methylthioadenosine <=> 5-Methylthio-D-ribose. Reaction R01401. No gene is listed for this step.
5. 5-Methylthio-D-ribose <=> S-Methyl-5-thio-D-ribose 1-phosphate. ATP + 5-Methylthio-D-ribose <=> ADP + S-Methyl-5-thio-D-ribose 1-phosphate (R04143, EC 2.7.1.100). Catalysed by 5-methylthioribose kinase: drdK (T8CH_3213).
- Alternative to steps 4-5: 5'-Methylthioadenosine <=> S-Methyl-5-thio-D-ribose 1-phosphate. 5'-Methylthioadenosine + Orthophosphate <=> Adenine + S-Methyl-5-thio-D-ribose 1-phosphate (R01402, EC 2.4.2.28). Catalysed by purine-nucleoside/S-methyl-5'-thioadenosine phosphorylase / adenosine deaminase: T8CH_0982.
6. S-Methyl-5-thio-D-ribose 1-phosphate <=> S-Methyl-5-thio-D-ribulose 1-phosphate (R04420, EC 5.3.1.23). Catalysed by methylthioribose-1-phosphate isomerase: T8CH_3212.
7. S-Methyl-5-thio-D-ribulose 1-phosphate <=> 2,3-Diketo-5-methylthiopentyl-1-phosphate. Reaction R07392. No gene is listed for this step.
8. 2,3-Diketo-5-methylthiopentyl-1-phosphate <=> 2-Hydroxy-3-keto-5-methylthiopentenyl-1-phosphate. Reaction R07393. No gene is listed for this step.
9. 2-Hydroxy-3-keto-5-methylthiopentenyl-1-phosphate <=> 1,2-Dihydroxy-5-(methylthio)pent-1-en-3-one. 2-Hydroxy-3-keto-5-methylthiopentenyl-1-phosphate + H2O <=> 1,2-Dihydroxy-5-(methylthio)pent-1-en-3-one + Orthophosphate (R07394, EC 3.1.3.87). Catalysed by 2-hydroxy-3-keto-5-methylthiopentenyl-1-phosphate phosphatase: T8CH_3292.
10. 1,2-Dihydroxy-5-(methylthio)pent-1-en-3-one <=> 4-Methylthio-2-oxobutanoic acid. Reaction R07364. No gene is listed for this step.
11. 4-Methylthio-2-oxobutanoic acid => L-Methionine. Reaction R07396 or R12507. No gene is listed for this step.

## Heme biosynthesis, plants and bacteria, glutamate => heme (module M00121, partly present)
1. L-Glutamate <=> L-Glutamyl-tRNA(Glu). tRNA(Glu) + L-Glutamate + ATP <=> L-Glutamyl-tRNA(Glu) + Diphosphate + AMP (R05578, EC 6.1.1.24). Catalysed by nondiscriminating glutamyl-tRNA synthetase: gltX (T8CH_3399).
2. L-Glutamyl-tRNA(Glu) <=> (S)-4-Amino-5-oxopentanoate. L-Glutamyl-tRNA(Glu) + NADPH + H+ <=> (S)-4-Amino-5-oxopentanoate + tRNA(Glu) + NADP+ (R04109, EC 1.2.1.70). Catalysed by glutamyl-tRNA reductase: hemA (T8CH_0264).
3. (S)-4-Amino-5-oxopentanoate <=> 5-Aminolevulinate. 5-Aminolevulinate <=> (S)-4-Amino-5-oxopentanoate (R02272, EC 5.4.3.8). Catalysed by glutamate-1-semialdehyde 2,1-aminomutase: hemL (T8CH_0269).
4. 5-Aminolevulinate <=> Porphobilinogen. 2 5-Aminolevulinate <=> Porphobilinogen + 2 H2O (R00036, EC 4.2.1.24). Catalysed by porphobilinogen synthase: hemB (T8CH_0268).
5. Porphobilinogen <=> Hydroxymethylbilane. 4 Porphobilinogen + H2O <=> Hydroxymethylbilane + 4 Ammonia (R00084, EC 2.5.1.61). Catalysed by hydroxymethylbilane synthase: hemC (T8CH_0266).
6. Hydroxymethylbilane <=> Uroporphyrinogen III. Hydroxymethylbilane <=> Uroporphyrinogen III + H2O (R03165, EC 4.2.1.75). Catalysed by uroporphyrinogen III methyltransferase / synthase: hemD.
7. Uroporphyrinogen III <=> Coproporphyrinogen III. Uroporphyrinogen III <=> Coproporphyrinogen III + 4 CO2 (R03197, EC 4.1.1.37). Catalysed by uroporphyrinogen decarboxylase: T8CH_2077, T8CH_2360, hemE (T8CH_2534).
8. Coproporphyrinogen III <=> Protoporphyrinogen IX. Reaction R03220 or R06895. No gene is listed for this step.
9. Protoporphyrinogen IX <=> Protoporphyrin. Reaction R03222 or R09489 or R12605. No gene is listed for this step.
10. Protoporphyrin <=> Heme. Reaction R00310. No gene is listed for this step.

## Cobalamin biosynthesis, aerobic, uroporphyrinogen III => precorrin 2 => cobyrinate a,c-diamide (module M00925, partly present)
1. Uroporphyrinogen III <=> Precorrin 2. Reaction R03194 (hemD), as in step 1 of module M00924.
2. Precorrin 2 <=> Precorrin 3A. Reaction R03948. No gene is listed for this step.
3. Precorrin 3A <=> Precorrin 3B. Reaction R05217. No gene is listed for this step.
4. Precorrin 3B <=> Precorrin 4. S-Adenosyl-L-methionine + Precorrin 3B <=> S-Adenosyl-L-homocysteine + Precorrin 4 (R05180, EC 2.1.1.131). Catalysed by precorrin-3B C17-methyltransferase / cobalt-factor III methyltransferase: cbiH.
5. Precorrin 4 <=> Precorrin 5. S-Adenosyl-L-methionine + Precorrin 4 <=> S-Adenosyl-L-homocysteine + Precorrin 5 (R05181, EC 2.1.1.133). Catalysed by precorrin-4/cobalt-precorrin-4 C11-methyltransferase: cbiF.
6. Precorrin 5 <=> Precorrin 6X. Reaction R05219. No gene is listed for this step.
7. Precorrin 6X <=> Precorrin 6Y. Precorrin 6Y + NADP+ <=> Precorrin 6X + NADPH + H+ (R05150, EC 1.3.1.54). Catalysed by precorrin-6A/cobalt-precorrin-6A reductase: cbiJ.
8. Precorrin 6Y <=> Precorrin 8X. Reaction R05149. No gene is listed for this step.
9. Precorrin 8X <=> Hydrogenobyrinate (R05177, EC 5.4.99.61). Catalysed by precorrin-8X/cobalt-precorrin-8 methylmutase: cbiC.
10. Hydrogenobyrinate <=> Hydrogenobyrinate a,c diamide. Hydrogenobyrinate + 2 L-Glutamine + 2 ATP + 2 H2O <=> Hydrogenobyrinate a,c diamide + 2 Orthophosphate + 2 L-Glutamate + 2 ADP (R05224, EC 6.3.5.9). Catalysed by cobyrinic acid a,c-diamide synthase: cbiA.
11. Hydrogenobyrinate a,c diamide <=> Cob(II)yrinate a,c diamide. Hydrogenobyrinate a,c diamide + Cobalt ion + ATP + H2O <=> Cob(II)yrinate a,c diamide + Orthophosphate + ADP + H+ (R05227, EC 6.6.1.2). Catalysed by cobaltochelatase CobN: T8CH_0702.

## PreQ1 biosynthesis, GTP => 7-Aminomethyl-7-deazaguanine (module M00988, partly present)
1. GTP <=> Formamidopyrimidine nucleoside triphosphate. Reaction R00428 (folEA, folE), as in step 1 of module M00126.
2. Formamidopyrimidine nucleoside triphosphate <=> 2,5-Diaminopyrimidine nucleoside triphosphate. Reaction R05046 (folEA, folE), as in step 2 of module M00126.
3. 2,5-Diaminopyrimidine nucleoside triphosphate <=> 2,5-Diamino-6-(5'-triphosphoryl-3',4'-trihydroxy-2'-oxopentyl)-amino-4-oxopyrimidine. Reaction R05048 (folEA, folE), as in step 3 of module M00126.
4. 2,5-Diamino-6-(5'-triphosphoryl-3',4'-trihydroxy-2'-oxopentyl)-amino-4-oxopyrimidine <=> 7,8-Dihydroneopterin 3'-triphosphate. Reaction R04639 (folEA, folE), as in step 4 of module M00126.
5. 7,8-Dihydroneopterin 3'-triphosphate <=> 6-Carboxy-5,6,7,8-tetrahydropterin. 7,8-Dihydroneopterin 3'-triphosphate + H2O <=> 6-Carboxy-5,6,7,8-tetrahydropterin + Acetaldehyde + Triphosphate (R09959, EC 4.1.2.50). Catalysed by 6-pyruvoyltetrahydropterin/6-carboxytetrahydropterin synthase: T8CH_2923.
6. 6-Carboxy-5,6,7,8-tetrahydropterin <=> 7-Carboxy-7-carbaguanine. 6-Carboxy-5,6,7,8-tetrahydropterin <=> 7-Carboxy-7-carbaguanine + Ammonia (R10002, EC 4.3.99.3). Catalysed by 7-carboxy-7-deazaguanine synthase: queE (T8CH_2924).
7. 7-Carboxy-7-carbaguanine <=> 7-Cyano-7-carbaguanine. 2 ATP + Ammonia + 7-Carboxy-7-carbaguanine <=> 2 AMP + 2 Diphosphate + 7-Cyano-7-carbaguanine (R09978, EC 6.3.4.20). Catalysed by 7-cyano-7-deazaguanine synthase: queC (T8CH_2926).
8. 7-Cyano-7-carbaguanine <=> 7-Aminomethyl-7-carbaguanine. Reaction R07605. No gene is listed for this step.

## De novo pyrimidine biosynthesis, glutamine (+ PRPP) => UMP (module M00051, partly present)
1. L-Glutamine <=> Carbamoyl phosphate. 2 ATP + L-Glutamine + HCO3- + H2O <=> 2 ADP + Orthophosphate + L-Glutamate + Carbamoyl phosphate (R00575, EC 6.3.5.5). Catalysed by carbamoyl-phosphate synthase large subunit: pyrAB (T8CH_0509), pyrAB (T8CH_1520); carbamoyl-phosphate synthase small subunit: pyrAA (T8CH_0508), pyrAA (T8CH_1519).
2. Carbamoyl phosphate <=> N-Carbamoyl-L-aspartate. Carbamoyl phosphate + L-Aspartate <=> Orthophosphate + N-Carbamoyl-L-aspartate (R01397, EC 2.1.3.2). Catalysed by aspartate carbamoyltransferase catalytic subunit: pyrB (T8CH_2766); aspartate carbamoyltransferase regulatory subunit: pyrI (T8CH_2765).
3. N-Carbamoyl-L-aspartate <=> (S)-Dihydroorotate. (S)-Dihydroorotate + H2O <=> N-Carbamoyl-L-aspartate (R01993, EC 3.5.2.3). Catalysed by dihydroorotase: pyrC (T8CH_0506).
4. (S)-Dihydroorotate <=> Orotate. (S)-Dihydroorotate + NAD+ <=> Orotate + H+ + NADH (R01869, EC 1.3.1.14). Catalysed by dihydroorotate dehydrogenase electron transfer subunit: pyrK (T8CH_0510).
5. Orotate + 5-Phospho-alpha-D-ribose 1-diphosphate <=> Orotidine 5'-phosphate. Orotidine 5'-phosphate + Diphosphate <=> Orotate + 5-Phospho-alpha-D-ribose 1-diphosphate (R01870, EC 2.4.2.10). Catalysed by orotate phosphoribosyltransferase: pyrE (T8CH_0513).
6. Orotidine 5'-phosphate <=> UMP. Orotidine 5'-phosphate <=> UMP + CO2 (R00965, EC 4.1.1.23). Catalysed by orotidine-5'-phosphate decarboxylase: pyrF (T8CH_0507).

## Citrate cycle (TCA cycle, Krebs cycle) (module M00009, partly present)
1. Acetyl-CoA + Oxaloacetate <=> Citrate. Reaction R00351 (T8CH_1272), as in step 1 of module M00010.
2. Citrate <=> Isocitrate. Reaction R01325 then R01900 or R01324. No gene is listed for this step.
3. Isocitrate <=> 2-Oxoglutarate. Reaction R00709 (T8CH_1274), as in step 3 of module M00010.
4. 2-Oxoglutarate + Enzyme N6-(lipoyl)lysine => [Dihydrolipoyllysine-residue succinyltransferase] S-succinyldihydrolipoyllysine. Reaction R00621 then R03316 or R01700. No gene is listed for this step.
5. [Dihydrolipoyllysine-residue succinyltransferase] S-succinyldihydrolipoyllysine => Succinyl-CoA + Enzyme N6-(dihydrolipoyl)lysine. Reaction R02570. No gene is listed for this step.
6. Enzyme N6-(dihydrolipoyl)lysine <=> Enzyme N6-(lipoyl)lysine. Reaction R07618 (bfmBC, T8CH_0757), as in step 4 of module M00307.
- Alternative to steps 4-5: 2-Oxoglutarate <=> Succinyl-CoA. 2 Reduced ferredoxin + Succinyl-CoA + CO2 + 2 H+ <=> 2 Oxidized ferredoxin + 2-Oxoglutarate + CoA (R01197, EC 1.2.7.11, 1.2.7.3). Catalysed by 2-oxoglutarate/2-oxoacid ferredoxin oxidoreductase subunit alpha: vorB, T8CH_0818, korA; 2-oxoglutarate/2-oxoacid ferredoxin oxidoreductase subunit beta: T8CH_0096, T8CH_0817, korB, T8CH_1976; 2-oxoglutarate ferredoxin oxidoreductase subunit delta: T8CH_0094, T8CH_1907; 2-oxoglutarate ferredoxin oxidoreductase subunit gamma: T8CH_0097, korC (T8CH_1904), T8CH_1975.
7. Succinyl-CoA <=> Succinate. Succinyl-CoA + Acetate <=> Acetyl-CoA + Succinate (R10343, EC 2.8.3.18). Catalysed by succinyl-CoA:acetate CoA-transferase: scpC (T8CH_0058).
8. Succinate <=> Fumarate. Reaction R02164. No gene is listed for this step.
9. Fumarate <=> (S)-Malate. (S)-Malate <=> Fumarate + H2O (R01082, EC 4.2.1.2). Catalysed by fumarate hydratase subunit alpha: T8CH_1130; fumarate hydratase subunit beta: T8CH_1131.
10. (S)-Malate <=> Oxaloacetate. Reaction R00342 or R00361. No gene is listed for this step.

## Pimeloyl-ACP biosynthesis, BioC-BioH pathway, malonyl-ACP => pimeloyl-ACP (module M00572, partly present)
1. Malonyl-[acyl-carrier protein] <=> Malonyl-[acp] methyl ester. Reaction R09543. No gene is listed for this step.
2. Malonyl-[acp] methyl ester <=> 3-Ketoglutaryl-[acp] methyl ester. Malonyl-[acp] methyl ester + Malonyl-[acyl-carrier protein] <=> 3-Ketoglutaryl-[acp] methyl ester + CO2 + Acyl-carrier protein (R10115, EC 2.3.1.179). Catalysed by 3-oxoacyl-[acyl-carrier-protein] synthase II: fabF.
3. 3-Ketoglutaryl-[acp] methyl ester <=> 3-Hydroxyglutaryl-[acp] methyl ester. 3-Ketoglutaryl-[acp] methyl ester + NADPH + H+ <=> 3-Hydroxyglutaryl-[acp] methyl ester + NADP+ (R10116, EC 1.1.1.100). Catalysed by 3-oxoacyl-[acyl-carrier protein] reductase: fabG.
4. 3-Hydroxyglutaryl-[acp] methyl ester <=> Enoylglutaryl-[acp] methyl ester. 3-Hydroxyglutaryl-[acp] methyl ester <=> Enoylglutaryl-[acp] methyl ester + H2O (R10117, EC 4.2.1.59). Catalysed by 3-hydroxyacyl-[acyl-carrier-protein] dehydratase: fabZ.
5. Enoylglutaryl-[acp] methyl ester <=> Glutaryl-[acp] methyl ester. Reaction R10118. No gene is listed for this step.
6. Glutaryl-[acp] methyl ester <=> 3-Ketopimeloyl-[acp] methyl ester. Glutaryl-[acp] methyl ester + Malonyl-[acyl-carrier protein] <=> 3-Ketopimeloyl-[acp] methyl ester + CO2 + Acyl-carrier protein (R10119, EC 2.3.1.179). Catalysed by 3-oxoacyl-[acyl-carrier-protein] synthase II: fabF.
7. 3-Ketopimeloyl-[acp] methyl ester <=> 3-Hydroxypimeloyl-[acp] methyl ester. 3-Ketopimeloyl-[acp] methyl ester + NADPH + H+ <=> 3-Hydroxypimeloyl-[acp] methyl ester + NADP+ (R10120, EC 1.1.1.100). Catalysed by 3-oxoacyl-[acyl-carrier protein] reductase: fabG.
8. 3-Hydroxypimeloyl-[acp] methyl ester <=> Enoylpimeloyl-[acp] methyl ester. 3-Hydroxypimeloyl-[acp] methyl ester <=> Enoylpimeloyl-[acp] methyl ester + H2O (R10121, EC 4.2.1.59). Catalysed by 3-hydroxyacyl-[acyl-carrier-protein] dehydratase: fabZ.
9. Enoylpimeloyl-[acp] methyl ester <=> Pimeloyl-[acyl-carrier protein] methyl ester. Reaction R10122. No gene is listed for this step.
10. Pimeloyl-[acyl-carrier protein] methyl ester <=> Pimeloyl-[acyl-carrier protein]. Reaction R09725. No gene is listed for this step.

## Guanine ribonucleotide biosynthesis, IMP => GDP,GTP (module M00050, partly present)
1. IMP <=> Xanthosine 5'-phosphate. IMP + NAD+ + H2O <=> Xanthosine 5'-phosphate + NADH + H+ (R01130, EC 1.1.1.205). Catalysed by IMP dehydrogenase: guaB (T8CH_0214).
2. Xanthosine 5'-phosphate <=> GMP. ATP + Xanthosine 5'-phosphate + Ammonia <=> AMP + Diphosphate + GMP (R01230, EC 6.3.5.2). Catalysed by GMP synthase (glutamine-hydrolysing): guaA (T8CH_0215). Alternatively: ATP + Xanthosine 5'-phosphate + L-Glutamine + H2O <=> AMP + Diphosphate + GMP + L-Glutamate (R01231, EC 6.3.5.2). Catalysed by GMP synthase (glutamine-hydrolysing): guaA.
3. GMP <=> GDP. ATP + GMP <=> ADP + GDP (R00332, EC 2.7.4.8). Catalysed by guanylate kinase: gmk (T8CH_1031).
4. GDP <=> GTP. Reaction R00330. No gene is listed for this step.

## Pantothenate biosynthesis, valine/L-aspartate => pantothenate (module M00119, partly present)
1. L-Valine <=> 3-Methyl-2-oxobutanoic acid. Reaction R01214 (dat), as in step 5 of module M00019.
2. 3-Methyl-2-oxobutanoic acid <=> 2-Dehydropantoate. 5,10-Methylenetetrahydrofolate + 3-Methyl-2-oxobutanoic acid + H2O <=> Tetrahydrofolate + 2-Dehydropantoate (R01226, EC 2.1.2.11). Catalysed by 3-methyl-2-oxobutanoate hydroxymethyltransferase: panB (T8CH_2714).
3. 2-Dehydropantoate <=> (R)-Pantoate. Reaction R02472. No gene is listed for this step.
4. New starting compound: L-Aspartate <=> beta-Alanine. L-Aspartate <=> beta-Alanine + CO2 (R00489, EC 4.1.1.11). Catalysed by aspartate 1-decarboxylase: panD (T8CH_2712).
5. (R)-Pantoate + beta-Alanine <=> Pantothenate. ATP + (R)-Pantoate + beta-Alanine <=> AMP + Diphosphate + Pantothenate (R02473, EC 6.3.2.1). Catalysed by pantoate--beta-alanine ligase: panC (T8CH_2713).

## Molybdenum cofactor biosynthesis, GTP => molybdenum cofactor (module M00880, partly present)
1. GTP <=> (8S)-3',8-Cyclo-7,8-dihydroguanosine 5'-triphosphate. GTP + S-Adenosyl-L-methionine + Reduced acceptor <=> (8S)-3',8-Cyclo-7,8-dihydroguanosine 5'-triphosphate + 5'-Deoxyadenosine + L-Methionine + Acceptor (R09394, EC 4.1.99.22). Catalysed by GTP 3',8-cyclase: moaA (T8CH_3037).
2. (8S)-3',8-Cyclo-7,8-dihydroguanosine 5'-triphosphate <=> Precursor Z. (8S)-3',8-Cyclo-7,8-dihydroguanosine 5'-triphosphate + H2O <=> Precursor Z + Diphosphate (R11372, EC 4.6.1.17). Catalysed by cyclic pyranopterin monophosphate synthase: moaC (T8CH_3036).
3. Precursor Z <=> Molybdopterin. Reaction R09395. No gene is listed for this step.
4. Molybdopterin <=> Adenylated molybdopterin. ATP + Molybdopterin <=> Diphosphate + Adenylated molybdopterin (R09726, EC 2.7.7.75). Catalysed by molybdopterin adenylyltransferase: mog (T8CH_3045).
5. Adenylated molybdopterin <=> Molybdoenzyme molybdenum cofactor. Adenylated molybdopterin + Molybdate <=> Molybdoenzyme molybdenum cofactor + AMP + H2O (R09735, EC 2.10.1.1). Catalysed by molybdopterin molybdotransferase: T8CH_1469, T8CH_3041.

## Pyrimidine deoxyribonucleotide biosynthesis, UDP => dTTP (module M00938, partly present)
1. UDP <=> dUDP. dUDP + Thioredoxin disulfide + H2O <=> Thioredoxin + UDP (R02018, EC 1.17.4.1). Catalysed by ribonucleoside-diphosphate reductase alpha chain: nrdJ (T8CH_2354).
2. dUDP <=> dUTP. Reaction R02331. No gene is listed for this step.
3. dUTP <=> dUMP. dUTP + H2O <=> dUMP + Diphosphate (R02100, EC 3.6.1.23). Catalysed by dUTP diphosphatase: dut (T8CH_1551).
4. dUMP <=> dTMP. 5,10-Methylenetetrahydrofolate + dUMP + NADPH + H+ <=> Tetrahydrofolate + dTMP + NADP+ (R06613, EC 2.1.1.148). Catalysed by thymidylate synthase (FAD): thyX (T8CH_3394).
5. dTMP <=> dTDP. ATP + dTMP <=> ADP + dTDP (R02094, EC 2.7.4.9). Catalysed by dTMP kinase: tmk (T8CH_3320).
6. dTDP <=> dTTP. Reaction R02093. No gene is listed for this step.

## Adenine ribonucleotide degradation, AMP => Urate (module M00958, partly present)
1. AMP <=> IMP. Reaction R00181. No gene is listed for this step.
2. IMP <=> Inosine. IMP + H2O <=> Inosine + Orthophosphate (R01126, EC 3.1.3.5). Catalysed by 5'-nucleotidase: T8CH_2432.
3. From the substrate of step 1: AMP <=> Adenosine. AMP + H2O <=> Adenosine + Orthophosphate (R00183, EC 3.1.3.5). Catalysed by 5'-nucleotidase: T8CH_2432.
4. Adenosine <=> Inosine. Adenosine + H2O <=> Inosine + Ammonia (R01560, EC 3.5.4.4). Catalysed by adenosine deaminase: add (T8CH_0373); purine-nucleoside/S-methyl-5'-thioadenosine phosphorylase / adenosine deaminase: T8CH_0982.
5. Inosine <=> Hypoxanthine. Inosine + Orthophosphate <=> Hypoxanthine + alpha-D-Ribose 1-phosphate (R01863, EC 2.4.2.1). Catalysed by purine-nucleoside phosphorylase: punA (T8CH_1105); purine-nucleoside phosphorylase: deoD (T8CH_1207); purine-nucleoside/S-methyl-5'-thioadenosine phosphorylase / adenosine deaminase: T8CH_0982; purine/pyrimidine-nucleoside phosphorylase: ppnP (T8CH_1919).
6. Hypoxanthine <=> Xanthine. Reaction R01768 or R01769. No gene is listed for this step.
7. Xanthine <=> Urate. Reaction R02103 or R02107. No gene is listed for this step.

## Phenylalanine biosynthesis, chorismate => phenylpyruvate => phenylalanine (module M00024, partly present)
1. Chorismate <=> Prephenate (R01715, EC 5.4.99.5). Catalysed by chorismate mutase: aroH (T8CH_1900); chorismate mutase: T8CH_3471; chorismate mutase / prephenate dehydratase: T8CH_2009.
2. Prephenate <=> Phenylpyruvate. Prephenate <=> Phenylpyruvate + H2O + CO2 (R01373, EC 4.2.1.51). Catalysed by chorismate mutase / prephenate dehydratase: T8CH_2009.
3. Phenylpyruvate <=> L-Phenylalanine. L-Phenylalanine + 2-Oxoglutarate <=> Phenylpyruvate + L-Glutamate (R00694, EC 2.6.1.1, 2.6.1.9). Catalysed by aspartate aminotransferase: T8CH_0079, aspB (T8CH_1831), lysN (T8CH_1885), aspB (T8CH_2669), aspB (T8CH_P0013); histidinol-phosphate aminotransferase: hisC.

## Tyrosine biosynthesis, chorismate => HPP => tyrosine (module M00025, partly present)
1. Chorismate <=> Prephenate. Reaction R01715 (aroH, T8CH_3471, T8CH_2009), as in step 1 of module M00024.
2. Prephenate <=> 3-(4-Hydroxyphenyl)pyruvate. Prephenate + NAD+ <=> 3-(4-Hydroxyphenyl)pyruvate + CO2 + NADH + H+ (R01728, EC 1.3.1.12). Catalysed by prephenate dehydrogenase: T8CH_2013.
